Nucleotides and nucleic acids in an organism or community that the file does not name
Subsystem of SRR9206036.asm1 (Gibbons-Lab/2021_microbiome_course_data), a genome-scale metabolic model of an organism or community that the file does not name. It holds 10 reactions and 6 genes.
The model file names no subsystems; reactions are grouped by the subsystem or pathway that their identifiers have in BiGG, VMH, KEGG or MetaCyc, so a group may be only a fragment of its pathway.

- Guanosine 3 phosphate + H2O <-> Guanosine + Phosphate in the cytosol. 3  nucleotidase  guanosine 3  phosphate (EC 3.1.3.6), encoded by k141_9_198.
- ATP + Deoxycytidine -> ADP + DCMP + H+ in the cytosol. Deoxycytidine kinase (EC 2.7.1.145, 2.7.1.213, 2.7.1.74), encoded by k141_54_32.
- ATP + Deoxyinosine -> ADP + DIMP C10H12N4O7P + H+ in the cytosol. Deoxyinosine kinase, encoded by k141_8_38.
- GTP + NAD+ -> GDP + H+ + NADP+ in the cytosol. NAD kinase  GTP (EC 2.7.1.23), encoded by k141_18_16.
- DATP + NAD+ -> DADP + H+ + NADP+ in the cytosol. NAD kinase  dATP (EC 2.7.1.23), encoded by k141_18_16.
- DGTP + NAD+ -> DGDP + H+ + NADP+ in the cytosol. NAD kinase  dGTP (EC 2.7.1.23), encoded by k141_18_16.
- DCTP + NAD+ -> DCDP + H+ + NADP+ in the cytosol. NAD kinase  dCTP (EC 2.7.1.23), encoded by k141_18_16.
- DTTP + NAD+ -> DTDP + H+ + NADP+ in the cytosol. NAD kinase  dTTP (EC 2.7.1.23), encoded by k141_18_16.
- ATP + N2-Formyl-N1-(5-phospho-D-ribosyl)glycinamide + L-Glutamine + H2O -> ADP + 2-(Formamido)-N1-(5-phospho-D-ribosyl)acetamidine + L-Glutamate + 2 H+ + Phosphate in the cytosol. Phosphoribosylformylglycinamidine synthase (EC 6.3.5.3), encoded by k141_21_20.
- ATP + 2-(Formamido)-N1-(5-phospho-D-ribosyl)acetamidine -> ADP + 5-amino-1-(5-phospho-D-ribosyl)imidazole + H+ + Phosphate in the cytosol. Phosphoribosylaminoimidazole synthetase (EC 6.3.3.1), encoded by k141_21_17.